One subsystem of SRR9205885.asm1 (Gibbons-Lab/2021_microbiome_course_data), a genome-scale metabolic model of an organism or community that the file does not name: 5 reactions and 3 genes.
The model file names no subsystems; reactions are grouped by the subsystem or pathway that their identifiers have in BiGG, VMH, KEGG or MetaCyc, so a group may be only a fragment of its pathway.

1. Hydroxymethylpyrimidine kinase (CTP)
   4-Amino-5-hydroxymethyl-2-methylpyrimidine + CTP => 4-Amino-2-methyl-5-phosphomethylpyrimidine + CDP + H+  (cytosol)
   Genes: k141_0_99

2. Hydroxymethylpyrimidine kinase (UTP)
   4-Amino-5-hydroxymethyl-2-methylpyrimidine + UTP => 4-Amino-2-methyl-5-phosphomethylpyrimidine + H+ + UDP  (cytosol)
   Genes: k141_0_99

3. Hydroxymethylpyrimidine kinase (GTP)
   4-Amino-5-hydroxymethyl-2-methylpyrimidine + GTP => 4-Amino-2-methyl-5-phosphomethylpyrimidine + GDP + H+  (cytosol)
   Genes: k141_0_99

4. 5,10-methylenetetrahydrofolate reductase (FADH2), EC 1.7.99.5
   FADH2 + H+ + 5,10-Methylenetetrahydrofolate => 5-Methyltetrahydrofolate + FAD  (cytosol)
   Genes: k141_19_5

5. Phosphopantothenate-cysteine ligase, EC 6.3.2.5
   D-4'-Phosphopantothenate + CTP + L-Cysteine => N-((R)-4-Phosphopantothenoyl)-L-cysteine + CDP + H+ + Phosphate  (cytosol)
   Genes: k141_28_6

Subsystem: Vitamins and Cofactor Biosynthesis